One subsystem of 2576376.3 (emmamglass/PATHGENN), a genome-scale metabolic model of Streptococcus sp. 1643: 24 reactions and 33 genes.
The model file names no subsystems; reactions are grouped by the subsystem or pathway that their identifiers have in BiGG, VMH, KEGG or MetaCyc, so a group may be only a fragment of its pathway.
Identifiers like scp:HMPREF0833_10339 are KEGG genes, often of other species, which seem to stand in for this genome's matching genes.

1. Salicin 6-phosphate glucohydrolase, EC 3.2.1.86
   Salicin-6P + H2O ⇌ Saligenin + beta-D-Glucose 6-phosphate  (cytosol)
   Genes: scp:HMPREF0833_10339 or stv:V470_08735

2. Glucose-6-Phosphate Isomerase, EC 5.1.3.15, 5.3.1.9
   D-glucose-6-phosphate ⇌ beta-D-Glucose 6-phosphate  (cytosol)
   Genes: stra:ATM98_06300

3. Glucose-6-Phosphate Isomerase, EC 5.3.1.9
   beta-D-Glucose 6-phosphate ⇌ D-fructose-6-phosphate  (cytosol)
   Genes: stra:ATM98_06300

4. Arbutin 6-phosphate glucohydrolase, EC 3.2.1.86
   Arbutin-6P + H2O ⇌ Quinol + beta-D-Glucose 6-phosphate  (cytosol)
   Genes: scp:HMPREF0833_10339 or stv:V470_08735

5. Glucokinase, EC 2.7.1.1, 2.7.1.2
   ATP + beta-D-Glucose ⇌ ADP + H+ + beta-D-Glucose 6-phosphate  (cytosol)
   Genes: myl:C3E77_01360 or cbe:Cbei_4565 or fmo:C4N19_01680 or sor:SOR_0689

6. Phosphoglucomutase, EC 5.4.2.2, 5.4.2.5
   Glucose-1-phosphate ⇌ D-glucose-6-phosphate  (cytosol)
   Genes: salx:SALLE_v1c03860 or sgw:D7D53_03910

7. Enzyme N6-(Dihydrolipoyl)Lysine:Nad+ Oxidoreductase; Dihydrolipoyl Dehydrogenase, EC 1.8.1.4
   Dihydrolipoamide-E + NAD ⇌ Enzyme N6-(lipoyl)lysine + NADH + H+  (cytosol)
   Genes: sor:SOR_0990

8. ALCOHOL-DEHYDROG-RXN, EC 1.1.1.1, 1.1.1.71
   Ethanol + NAD ⇌ Acetaldehyde + NADH + H+  (cytosol)
   Genes: ene:ENT_01630 or sor:SOR_0187

9. ATP:alpha-D-glucose 6-phosphotransferase, EC 2.7.1.1, 2.7.1.2
   ATP + ALPHA-D-GLUCOSE ⇌ ADP + H+ + 6-O-phosphonato-alpha-D-glucopyranose  (cytosol)
   Genes: myl:C3E77_01360 or cbe:Cbei_4565 or fmo:C4N19_01680 or sor:SOR_0689

10. RXN-6182, EC 5.3.1.9
   6-O-phosphonato-alpha-D-glucopyranose ⇌ 6-O-phosphonato-beta-D-fructofuranose  (cytosol)
   Genes: stra:ATM98_06300

11. 6-phosphofructokinase, EC 2.7.1.11
   ATP + 6-O-phosphonato-beta-D-fructofuranose ⇌ ADP + H+ + 1,6-di-O-phosphonato-beta-D-fructofuranose  (cytosol)
   Genes: stv:V470_05360

12. 1,6-Diphosphofructose aldolase, EC 4.1.2.13
   1,6-di-O-phosphonato-beta-D-fructofuranose ⇌ Glycerone-phosphate + Glyceraldehyde3-phosphate  (cytosol)
   Genes: sor:SOR_1434

13. Triosephosphate Isomerase, EC 5.3.1.1
   Glyceraldehyde3-phosphate ⇌ Glycerone-phosphate  (cytosol)
   Genes: sgw:D7D53_01530

14. 3-phosphoglyceraldehyde dehydrogenase, EC 1.2.1.12, 1.2.1.59
   NAD + Phosphate + Glyceraldehyde3-phosphate ⇌ NADH + H+ + 1,3-Bisphospho-D-glycerate  (cytosol)
   Genes: sor:SOR_0188

15. 3-PGK, EC 2.7.2.3
   ATP + 3-Phosphoglycerate ⇌ ADP + 1,3-Bisphospho-D-glycerate  (cytosol)
   Genes: sgo:SGO_0209 or dsd:GD606_04755

16. D-glyceraldehyde 3-phosphate:NADP+ oxidoreductase, EC 1.2.1.9
   H2O + NADP + Glyceraldehyde3-phosphate ⇌ NADPH + 2 H+ + 3-Phosphoglycerate  (cytosol)
   Genes: sor:SOR_0960

17. 2-Phospho-D-glycerate 2,3-phosphomutase, EC 5.4.2.1, 5.4.2.11, 5.4.2.12
   3-Phosphoglycerate ⇌ 2-Phospho-D-glycerate  (cytosol)
   Genes: dfc:DFI_06060 or stv:V470_06975 or sor:SOR_0591

18. 14-3-2-protein, EC 4.2.1.11
   2-Phospho-D-glycerate ⇌ H2O + Phosphoenolpyruvate  (cytosol)
   Genes: sor:SOR_0968

19. ATP:pyruvate 2-O-phosphotransferase, EC 2.7.1.40
   ADP + Phosphoenolpyruvate + H+ ⇌ ATP + Pyruvate  (cytosol)
   Genes: ssa:SSA_0848

20. pyruvate dehydrogenase E1 component alpha subunit, EC 1.2.4.1, 2.2.1.6, 4.1.1.1
   Pyruvate + TPP + H+ → 2-Hydroxyethyl-ThPP + CO2  (cytosol)
   Genes: sor:SOR_0987 or sgo:SGO_1132 or sor:SOR_1679 or sor:SOR_1680

21. 2-(alpha-Hydroxyethyl)thiamine diphosphate:lipoamide, EC 1.2.4.1
   Lipoamide + 2-Hydroxyethyl-ThPP ⇌ TPP + S-Acetyldihydrolipoamide  (cytosol)
   Genes: sor:SOR_0987 or sgo:SGO_1132

22. DIHYDLIPACETRANS-RXN, EC 2.3.1.12
   Acetyl-CoA + Dihydrolipoamide ⇌ CoA + S-Acetyldihydrolipoamide  (cytosol)
   Genes: stv:V470_04570

23. (S)-Lactate:NAD+ oxidoreductase, EC 1.1.1.27
   L-Lactate + NAD ⇌ NADH + Pyruvate + H+  (cytosol)
   Genes: sor:SOR_0845

24. Aldose 1-epimerase, EC 5.1.3.3
   D-Glucose ⇌ beta-D-Glucose  (cytosol)
   Genes: ssv:SSU98_0443 or sor:SOR_0063 or synp:Syn7502_02178

Genes: stra:ATM98_06300, scp:HMPREF0833_10339, stv:V470_08735, salx:SALLE_v1c03860, sgw:D7D53_03910, sgw:D7D53_01530, sor:SOR_0990, sor:SOR_0987, sgo:SGO_1132, sor:SOR_1679, sor:SOR_1680, dfc:DFI_06060, stv:V470_06975, sor:SOR_0591, ene:ENT_01630, sor:SOR_0187, myl:C3E77_01360, cbe:Cbei_4565, fmo:C4N19_01680, sor:SOR_0689, sor:SOR_0188, sor:SOR_0960, sor:SOR_0845, sgo:SGO_0209, dsd:GD606_04755, sor:SOR_0968, ssv:SSU98_0443, sor:SOR_0063, synp:Syn7502_02178, sor:SOR_1434, stv:V470_04570, ssa:SSA_0848, stv:V470_05360

Subsystem: Glycolysis / Gluconeogenesis